Valine, leucine and isoleucine degradation in Corynebacterium sputi DSM 45148
Subsystem of 1111729.3 (emmamglass/ProbioticsAndWomensHealth), a genome-scale metabolic model of Corynebacterium sputi DSM 45148. It holds 15 reactions and 26 genes.
The model file names no subsystems; reactions are grouped by the subsystem or pathway that their identifiers have in BiGG, VMH, KEGG or MetaCyc, so a group may be only a fragment of its pathway.
Identifiers like cxe:FOB82_12270 are KEGG genes, often of other species, which seem to stand in for this genome's matching genes.

1. (R)-Methylmalonyl-Coa Coa-Carbonylmutase, EC 5.4.99.2
   L-methylmalonyl-CoA ⇌ Succinyl-CoA  (cytosol)
   Genes: cxe:FOB82_12270 or cxe:FOB82_12275

2. 3-Hydroxy-2-methylpropanoate:NAD+ oxidoreductase, EC 1.1.1.31, 1.1.1.35
   (2R)-3-hydroxy-2-methylpropanoate + NAD ⇌ (2S)-2-methyl-3-oxopropanoate + NADH + H+  (cytosol)
   Genes: blut:EW640_11700 or cxe:FOB82_04785 or agg:C1N71_08175

3. Propionyl-Coa Carboxylase, EC 6.4.1.3
   ATP + Propionyl-CoA + H2CO3 → D-methylmalonyl-CoA + ADP + Phosphate + H+  (cytosol)
   Genes: cxe:FOB82_07980 or cxe:FOB82_02825 or cpg:CP316_10075 or cxe:FOB82_02855 or cxe:FOB82_02830 or rfr:Rfer_0868 or csph:CSPHI_03405

4. Methylmalonyl-Coa Epimerase, EC 5.1.99.1
   L-methylmalonyl-CoA ⇌ D-methylmalonyl-CoA  (cytosol)
   Genes: gsr:GS3922_04345 or csph:CSPHI_04410

5. Isovaleryl-Coa Dehydrogenase, EC 1.3.8.4, 1.3.99.10, 1.3.99.3
   Isovaleryl-CoA + FAD ⇌ Dimethylacryloyl-CoA + FADH2  (cytosol)
   Genes: rrs:RoseRS_2972 or msa:Mycsm_04527 or cxe:FOB82_04035

6. Enoyl-Coa Hydratase, 3-Hydroxyisovaleryl-Coa Forming, EC 4.2.1.17
   H2O + Dimethylacryloyl-CoA ⇌ 3-Hydroxyisovaleryl-CoA  (cytosol)
   Genes: cgy:CGLY_03105 or ppru:FDP22_18990 or cxe:FOB82_04785 or cxe:FOB82_02240 or csph:CSPHI_09740 or cxe:FOB82_03395 or dex:HWD60_13890

7. Beta-Methylcrotonyl-Coa Carboxylase, EC 6.4.1.4
   ATP + H2CO3 + Dimethylacryloyl-CoA → 3-Methylglutaconyl-CoA + ADP + Phosphate + H+  (cytosol)
   Genes: cxe:FOB82_07975

8. Methylglutaconyl-Coa Hydratase, EC 4.2.1.18
   HMG-CoA ⇌ H2O + 3-Methylglutaconyl-CoA  (cytosol)

9. (S)-3-Hydroxyisobutyryl-CoA hydro-lyase, EC 4.2.1.17
   Methacrylyl-CoA + H2O ⇌ (S)-3-Hydroxyisobutyryl-CoA  (cytosol)
   Genes: cgy:CGLY_03105 or ppru:FDP22_18990 or cxe:FOB82_04785 or cxe:FOB82_02240 or csph:CSPHI_09740 or cxe:FOB82_03395 or dex:HWD60_13890

10. Unsaturated Acyl-Coa Hydratase, EC 4.2.1.17
   2-methyl-3-hydroxy-butyryl-CoA ⇌ Tiglyl-CoA + H2O  (cytosol)
   Genes: cgy:CGLY_03105 or ppru:FDP22_18990 or cxe:FOB82_04785 or cxe:FOB82_02240 or csph:CSPHI_09740 or cxe:FOB82_03395 or dex:HWD60_13890

11. L-3-Amino-isobutanoate:2-oxoglutarate aminotransferase, EC 2.6.1.22
   L-3-Amino-isobutyrate + 2-Oxoglutarate ⇌ 3-Oxo-2-methylpropanoate + L-Glutamate  (cytosol)
   Genes: cgy:CGLY_01585

12. Valine Transaminase, EC 2.6.1.42, 2.6.1.6
   2-Oxoglutarate + L-Valine ⇌ L-Glutamate + 3-Methyl-2-oxobutanoate  (cytosol)
   Genes: csph:CSPHI_08060

13. Isoleucine Transaminase, EC 2.6.1.42
   L-Isoleucine + 2-Oxoglutarate ⇌ L-Glutamate + 3MOP  (cytosol)
   Genes: csph:CSPHI_08060

14. BRANCHED-CHAINAMINOTRANSFERLEU-RXN, EC 2.6.1.42, 2.6.1.6, 2.6.1.67
   L-Leucine + 2-Oxoglutarate ⇌ 4MOP + L-Glutamate  (cytosol)
   Genes: csph:CSPHI_08060

15. (2S,3S)-3-hydroxy-2-methylbutanoyl-CoA:NAD+ oxidoreductase, EC 1.1.1.178, 1.1.1.35
   NAD + 2-methyl-3-hydroxy-butyryl-CoA ⇌ 2-Methylacetoacetyl-CoA + NADH + H+  (cytosol)
   Genes: cxe:FOB82_04785